One subsystem of 888727.210 (emmamglass/PATHGENN), a genome-scale metabolic model of Eubacterium sulci ATCC 35585: 9 reactions and 11 genes.
The model file names no subsystems; reactions are grouped by the subsystem or pathway that their identifiers have in BiGG, VMH, KEGG or MetaCyc, so a group may be only a fragment of its pathway.
The model names genes by KEGG entries, such as euu:ADJ67_05345. These are probably homologs, not this organism's own genes.

reaction | equation | compartment | EC | gene rule | PMID
5-phosphoribose pyrophosphorylase | ribose-5-phosphate + ATP ⇌ AMP + PRPP + H+ | cytosol | 2.7.6.1 | euu:ADJ67_05345 | -
2-Dehydro-3-Deoxy-D-Gluconate-6-Phosphate D-Glyceraldehyde-3-Phosphate-Lyase | 2-Keto-3-deoxy-6-phosphogluconate ⇌ Glyceraldehyde3-phosphate + Pyruvate | cytosol | 4.1.2.-, 4.1.2.14 | tvu:AB849_000505 | -
Transketolase | D-Xylulose5-phosphate + alpha-D-Ribose 5-phosphate ⇌ Sedoheptulose7-phosphate + Glyceraldehyde3-phosphate | cytosol | 2.2.1.1 | euu:ADJ67_01795 or euu:ADJ67_01800 | -
D-Fructose 6-phosphate:D-glyceraldehyde-3-phosphate glycolaldehyde transferase | D-Xylulose5-phosphate + D-Erythrose4-phosphate ⇌ Glyceraldehyde3-phosphate + 6-O-phosphonato-beta-D-fructofuranose | cytosol | 2.2.1.1 | euu:ADJ67_01795 or euu:ADJ67_01800 | -
2-Deoxy-D-Ribose-5-Phosphate Acetaldehyde-Lyase (D-Glyceraldehyde-3-Phosphate-Forming) | deoxyribose-5-phosphate ⇌ Acetaldehyde + Glyceraldehyde3-phosphate | cytosol | 4.1.2.4 | euu:ADJ67_05525 | -
5-phosphoribose isomerase | ribose-5-phosphate ⇌ D-Ribulose5-phosphate | cytosol | 5.3.1.6 | euu:ADJ67_00030 or pcay:FRD00_24375 | -
Erythrose-4-Phosphate Epimerase | D-Ribulose5-phosphate ⇌ D-Xylulose5-phosphate | cytosol | 5.1.3.1 | euu:ADJ67_05170 | -
Phosphoglucomutase | Ribose 1-phosphate ⇌ alpha-D-Ribose 5-phosphate | cytosol | 5.4.2.2, 5.4.2.7 | euu:ADJ67_04305 or stur:STURON_00823 or euu:ADJ67_02750 | -
2-Deoxy-D-ribose 1-phosphate 1,5-phosphomutase | deoxyribose-1-phosphate ⇌ deoxyribose-5-phosphate | cytosol | 5.4.2.7 | euu:ADJ67_02750 | -

Subsystem: Pentose phosphate pathway